Pathway: Biotin metabolism - Yersinia pestis Z176003
KEGG pathway ypz00780
Organism: Yersinia pestis Z176003 (Prokaryotes > Bacteria > Enterobacteria > Yersinia)
Projected from a reference pathway through KEGG orthologs, so not all of it need apply to this organism.
Class: Metabolism > Metabolism of cofactors and vitamins

Biotin (vitamin H or vitamin B7) is the essential cofactor of biotin-dependent carboxylases, such as pyruvate carboxylase and acetyl-CoA carboxylase. Mammals cannot synthesize biotin, while in bacteria, fungi, and plants it is synthesized from pimelate thioester through different pathways. In E. coli and many organisms, pimelate thioester is derived from malonyl-ACP. The pathway starts with the methylation to malonyl-ACP methyl ester, followed by the fatty acid chain elongation cycle to form pimeloyl-ACP methyl ester, which is then demethylated to form pimeloyl-ACP. Pimeloyl-ACP is converted to biotin through the final four steps in the biotin bicyclic ring assembly, which are conserved among biotin-producing organisms. In B. subtilis, biotin is derived from pimeloyl-ACP formed by oxidative cleavage of long-chain acyl-ACPs. Some bacteria synthesize biotin from pimeloyl-CoA derived from pimelate. Biotin is covalently attached to biotin-dependent carboxylase by biotin protein ligase, also known as holocarboxylase synthase in mammals, to form an active holocarboxylase. After degradation of the biotinylated carboxylase into biocytin, it is further degraded by biotinidase to release free biotin, which is recycled in holocarboxylase synthesis. Biotin is catabolized by beta-oxidation of the valeric acid side chain or oxidation of sulfur in the heterocyclic ring.

## Biotin biosynthesis, pimeloyl-ACP/CoA => biotin (module M00123, complete in this genome)
1. Pimeloyl-[acyl-carrier protein] => 8-Amino-7-oxononanoate. Pimeloyl-[acyl-carrier protein] + L-Alanine <=> 8-Amino-7-oxononanoate + Acyl-carrier protein + CO2 (R10124, EC 2.3.1.47). Catalysed by 8-amino-7-oxononanoate synthase: bioF (YPZ3_1044).
2. New starting compound: Pimeloyl-CoA => 8-Amino-7-oxononanoate. Pimeloyl-CoA + L-Alanine <=> 8-Amino-7-oxononanoate + CoA + CO2 (R03210, EC 2.3.1.47). Catalysed by 8-amino-7-oxononanoate synthase: bioF.
3. 8-Amino-7-oxononanoate => 7,8-Diaminononanoate. S-Adenosyl-L-methionine + 8-Amino-7-oxononanoate <=> S-Adenosyl-4-methylthio-2-oxobutanoate + 7,8-Diaminononanoate (R03231, EC 2.6.1.62). Catalysed by adenosylmethionine---8-amino-7-oxononanoate aminotransferase: bioA (YPZ3_1042).
4. 7,8-Diaminononanoate => Dethiobiotin. ATP + 7,8-Diaminononanoate + CO2 <=> ADP + Orthophosphate + Dethiobiotin (R03182, EC 6.3.3.3). Catalysed by dethiobiotin synthetase: bioD (YPZ3_1046), bioD (YPZ3_1589).
5. Dethiobiotin => Biotin. Dethiobiotin + Sulfur donor + 2 S-Adenosyl-L-methionine + 2 e- + 2 H+ <=> Biotin + 2 L-Methionine + 2 5'-Deoxyadenosine (R01078, EC 2.8.1.6). Catalysed by biotin synthase: bioB (YPZ3_1043).

## Pimeloyl-ACP biosynthesis, BioC-BioH pathway, malonyl-ACP => pimeloyl-ACP (module M00572, partly present)
1. Malonyl-[acyl-carrier protein] => Malonyl-[acp] methyl ester. S-Adenosyl-L-methionine + Malonyl-[acyl-carrier protein] <=> S-Adenosyl-L-homocysteine + Malonyl-[acp] methyl ester (R09543, EC 2.1.1.197). Catalysed by malonyl-CoA O-methyltransferase: bioC (YPZ3_1045).
2. Malonyl-[acp] methyl ester => 3-Ketoglutaryl-[acp] methyl ester. Malonyl-[acp] methyl ester + Malonyl-[acyl-carrier protein] <=> 3-Ketoglutaryl-[acp] methyl ester + CO2 + Acyl-carrier protein (R10115, EC 2.3.1.179, 2.3.1.41). Catalysed by 3-oxoacyl-[acyl-carrier-protein] synthase I: YPZ3_1326, fabB (YPZ3_2547); 3-oxoacyl-[acyl-carrier-protein] synthase II: fabF (YPZ3_1301), YPZ3_2088.
3. 3-Ketoglutaryl-[acp] methyl ester => 3-Hydroxyglutaryl-[acp] methyl ester. 3-Ketoglutaryl-[acp] methyl ester + NADPH + H+ <=> 3-Hydroxyglutaryl-[acp] methyl ester + NADP+ (R10116, EC 1.1.1.100). Catalysed by 3-oxoacyl-[acyl-carrier protein] reductase: YPZ3_1327, fabG (YPZ3_2089).
4. 3-Hydroxyglutaryl-[acp] methyl ester => Enoylglutaryl-[acp] methyl ester. 3-Hydroxyglutaryl-[acp] methyl ester <=> Enoylglutaryl-[acp] methyl ester + H2O (R10117, EC 4.2.1.59). Catalysed by 3-hydroxyacyl-[acyl-carrier-protein] dehydratase: fabZ (YPZ3_0962), fabZ (YPZ3_1325).
5. Enoylglutaryl-[acp] methyl ester => Glutaryl-[acp] methyl ester. Reaction R10118. No gene is listed for this step.
6. Glutaryl-[acp] methyl ester => 3-Ketopimeloyl-[acp] methyl ester. Glutaryl-[acp] methyl ester + Malonyl-[acyl-carrier protein] <=> 3-Ketopimeloyl-[acp] methyl ester + CO2 + Acyl-carrier protein (R10119, EC 2.3.1.179, 2.3.1.41). Catalysed by 3-oxoacyl-[acyl-carrier-protein] synthase I: YPZ3_1326, fabB; 3-oxoacyl-[acyl-carrier-protein] synthase II: fabF, YPZ3_2088.
7. 3-Ketopimeloyl-[acp] methyl ester => 3-Hydroxypimeloyl-[acp] methyl ester. 3-Ketopimeloyl-[acp] methyl ester + NADPH + H+ <=> 3-Hydroxypimeloyl-[acp] methyl ester + NADP+ (R10120, EC 1.1.1.100). Catalysed by 3-oxoacyl-[acyl-carrier protein] reductase: YPZ3_1327, fabG.
8. 3-Hydroxypimeloyl-[acp] methyl ester => Enoylpimeloyl-[acp] methyl ester. 3-Hydroxypimeloyl-[acp] methyl ester <=> Enoylpimeloyl-[acp] methyl ester + H2O (R10121, EC 4.2.1.59). Catalysed by 3-hydroxyacyl-[acyl-carrier-protein] dehydratase: fabZ.
9. Enoylpimeloyl-[acp] methyl ester => Pimeloyl-[acyl-carrier protein] methyl ester. Reaction R10122. No gene is listed for this step.
10. Pimeloyl-[acyl-carrier protein] methyl ester => Pimeloyl-[acyl-carrier protein]. Pimeloyl-[acyl-carrier protein] methyl ester + H2O <=> Pimeloyl-[acyl-carrier protein] + Methanol (R09725, EC 3.1.1.85). Catalysed by pimeloyl-[acyl-carrier protein] methyl ester esterase: bioH (YPZ3_0112).

## Further reactions
  8-Amino-7-(carboxyamino)nonanoate => Dethiobiotin. 8-Amino-7-(carboxyamino)nonanoate + ATP <=> Dethiobiotin + ADP + Orthophosphate (R12934, EC 6.3.3.3). Catalysed by dethiobiotin synthetase: bioD.
  Biotin => Biotinyl-5'-AMP. ATP + Biotin <=> Diphosphate + Biotinyl-5'-AMP (R01074, EC 6.3.4.15). Catalysed by BirA family transcriptional regulator, biotin operon repressor / biotin---[acetyl-CoA-carboxylase] ligase: birA (YPZ3_3318).
  Biotinyl-5'-AMP => Holo-[carboxylase]. Biotinyl-5'-AMP + Apo-[carboxylase] <=> AMP + Holo-[carboxylase] (R05145, EC 6.3.4.15). Catalysed by BirA family transcriptional regulator, biotin operon repressor / biotin---[acetyl-CoA-carboxylase] ligase: birA.
  Biotin sulfoxide => Biotin. Biotin sulfoxide + NADPH + H+ <=> Biotin + NADP+ + H2O (R10127, EC 1.-.-.-). Catalysed by biotin/methionine sulfoxide reductase: bisC (YPZ3_0911).

## Modules complete in this genome
  Biotin biosynthesis, pimeloyl-ACP/CoA => biotin (M00123)
